Holdemania_0 (cgj-tang/MAMBO_MCMC_run): Alanine, aspartate and glutamate metabolism
Organism: an organism or community that the file does not name
8 reactions and 12 genes.
The model file names no subsystems; reactions are grouped by the subsystem or pathway that their identifiers have in BiGG, VMH, KEGG or MetaCyc, so a group may be only a fragment of its pathway.

reaction | equation | compartment | EC | gene rule | PMID
L-Glutamate:ammonia ligase (ADP-forming) | ATP + NH3 + L-Glutamate → ADP + Phosphate + L-Glutamine + H+ | cytosol_0 | 6.3.1.2 | kb|g.2177.peg.863 | -
L-Glutamine:D-fructose-6-phosphate aminotransferase (hexose | L-Glutamine + D-fructose-6-phosphate ⇌ L-Glutamate + D-Glucosamine phosphate | cytosol_0 | 2.6.1.16 | kb|g.2177.peg.3171 | -
L-Aspartate:2-oxoglutarate aminotransferase | 2-Oxoglutarate + L-Aspartate ⇌ L-Glutamate + Oxaloacetate | cytosol_0 | 2.6.1.1 | (kb|g.2177.peg.3278) or (kb|g.2177.peg.2883) or (kb|g.2177.peg.1149) or (kb|g.2177.peg.1326) or (kb|g.2177.peg.1008) | -
L-Glutamate:NADP+ oxidoreductase (transaminating) | NADP + 2 L-Glutamate ⇌ NADPH + 2-Oxoglutarate + L-Glutamine + H+ | cytosol_0 | 1.4.1.13 | unknown gene and (kb|g.2177.peg.1176) | -
L-aspartate:L-glutamine amido-ligase (AMP-forming) | H2O + ATP + L-Aspartate + L-Glutamine → PPi + AMP + L-Glutamate + L-Asparagine | cytosol_0 | 6.3.5.4 | kb|g.2177.peg.2417 | -
L-Asparagine amidohydrolase | H2O + L-Asparagine → NH3 + L-Aspartate | cytosol_0 | 3.5.1.1, 3.5.1.38 | kb|g.2177.peg.2358 | -
L-Aspartate:ammonia ligase (AMP-forming) | ATP + NH3 + L-Aspartate → PPi + AMP + L-Asparagine | cytosol_0 | 6.3.1.1, 6.3.5.4 | kb|g.2177.peg.1531 | -
L-Aspartate ammonia-lyase | L-Aspartate ⇌ NH3 + Fumarate | cytosol_0 | 3.5.1.38, 4.3.1.1 | kb|g.2177.peg.1539 | -

Genes: kb|g.2177.peg.863, kb|g.2177.peg.3171, kb|g.2177.peg.3278, kb|g.2177.peg.2883, kb|g.2177.peg.1149, kb|g.2177.peg.1326, kb|g.2177.peg.1008, kb|g.2177.peg.1176, kb|g.2177.peg.1531, kb|g.2177.peg.1539, kb|g.2177.peg.2417, kb|g.2177.peg.2358